Proteus_mirabilis_HI4320_SEED_model (emmamglass/reconstructor): Propanoate metabolism
Organism: Proteus mirabilis HI4320
9 reactions and 8 genes.
The model file names no subsystems; reactions are grouped by the subsystem or pathway that their identifiers have in BiGG, VMH, KEGG or MetaCyc, so a group may be only a fragment of its pathway.

1. (S)-2-Methyl-3-oxopropanoyl-CoA:pyruvate carboxyltransferase (rxn00678_c0), EC 2.1.3.1
   Pyruvate + D-methylmalonyl-CoA ⇌ Oxaloacetate + Propionyl-CoA  (cytosol_0)
   Genes: fig|529507.6.peg.3384

2. Malonyl CoA pyruvate carboxytransferase (rxn00258_c0), EC 2.1.3.1
   Pyruvate + Malonyl-CoA ⇌ Acetyl-CoA + Oxaloacetate  (cytosol_0)
   Genes: fig|529507.6.peg.3384

3. propanoyl CoA oxaloacetate C propanoyltransferase thioester hydrolysing 1 carboxyethyl forming (rxn00679_c0), EC 2.3.3.5, 4.1.3.31
   H2O + Oxaloacetate + Propionyl-CoA → CoA + H+ + 2-Methylcitrate  (cytosol_0)
   Genes: fig|529507.6.peg.2693

4. propanoyl CoA formate C propanoyltransferase (rxn04794_c0), EC 2.3.1.-, 2.3.1.54
   CoA + 2-Oxobutyrate ⇌ Formate + Propionyl-CoA  (cytosol_0)
   Genes: fig|529507.6.peg.688

5. propanoyl CoA phosphate propanoyltransferase (rxn00670_c0), EC 2.3.1.-, 2.3.1.222, 2.3.1.8
   Phosphate + Propionyl-CoA ⇌ CoA + Propionyl phosphate  (cytosol_0)
   Genes: fig|529507.6.peg.1722

6. ATP propanoate phosphotransferase (rxn00985_c0), EC 2.7.2.1, 2.7.2.15
   ATP + Propionate ⇌ ADP + Propionyl phosphate  (cytosol_0)
   Genes: fig|529507.6.peg.1721

7. 3 oxopropanoate NADP plus oxidoreductase CoA malonylating (rxn00532_c0), EC 1.2.1.-, 1.2.1.18, 1.2.1.75
   NADP + CoA + 3-Oxopropanoate ⇌ NADPH + H+ + Malonyl-CoA  (cytosol_0)
   Genes: fig|529507.6.peg.3065

8. glycerone phosphate phosphate lyase methylglyoxal forming (rxn00748_c0), EC 4.2.3.3
   Glycerone-phosphate → Phosphate + 2-Oxopropanal  (cytosol_0)
   Genes: fig|529507.6.peg.770

9. (S)-Methylmalonyl-CoA hydrolase (rxn01995_c0), EC 3.1.2.17
   H2O + D-methylmalonyl-CoA ⇌ CoA + H+ + Methylmalonate  (cytosol_0)
   Genes: fig|529507.6.peg.1641

Genes: fig|529507.6.peg.3384, fig|529507.6.peg.2693, fig|529507.6.peg.688, fig|529507.6.peg.3065, fig|529507.6.peg.770, fig|529507.6.peg.1722, fig|529507.6.peg.1721, fig|529507.6.peg.1641